5,6-dimethylbenzimidazole biosynthesis I (aerobic) in Enterobacter hormaechei
Subsystem of Enterobacter-Hormaechei (paromita98/RECONSTRUCTION-OF-GENOME-SCALE-METABOLIC-MODEL), a genome-scale metabolic model of Enterobacter hormaechei. It holds 3 reactions and 2 genes.

reaction | equation | compartment | EC | gene rule | PMID
rxn00392_c0: ATP:riboflavin 5'-phosphotransferase | Riboflavin + ATP => H+ + ADP + FMN | cytosol | 2.7.1.26 | - | -
rxn03974_c0: FMNH2:NAD+ oxidoreductase | 2 H+ + NADH + FMN => NAD + FMNH2 | cytosol | 1.5.1.42 | NZ_CP035385_1_1636259_1635789 | -
rxn03975_c0: FMNH2:NADP+ oxidoreductase | 2 H+ + NADPH + FMN => NADP + FMNH2 | cytosol | 1.5.1.38 | NZ_CP035385_1_1593381_1592842 | -